C_difficile_630 (cumbof/muODE): pyruvate decarboxylation to acetyl CoA
Organism: an organism or community that the file does not name
11 reactions and 7 genes.

1. pyruvate:NAD+ 2-oxidoreductase (CoA-acetylating) (rxn00154_c0), EC 1.8.1.4
   Pyruvate + NAD + CoA -> CO2 + NADH + Acetyl-CoA  (cytosol)
   Genes: NC_009089_1_39 and NC_009089_1_40

2. acetyl-CoA:enzyme N6-(dihydrolipoyl)lysine S-acetyltransferase (rxn01871_c0), EC 2.3.1.12
   Acetyl-CoA + Dihydrolipoamide <-> CoA + S-Acetyldihydrolipoamide  (cytosol)

3. 2-(alpha-Hydroxyethyl)thiamine diphosphate:lipoamide (rxn02342_c0), EC 1.2.4.1
   2-Hydroxyethyl-ThPP + Lipoamide <-> TPP + S-Acetyldihydrolipoamide  (cytosol)
   Genes: NC_009089_1_39 and NC_009089_1_40

4. pyruvate:thiamin diphosphate acetaldehydetransferase (decarboxylating) (rxn00011_c0), EC 2.2.1.6
   H+ + Pyruvate + TPP -> CO2 + 2-Hydroxyethyl-ThPP  (cytosol)
   Genes: NC_009089_1_1613 and NC_009089_1_39 and NC_009089_1_40

5. glycine synthase (rxn00908_c0), EC 1.4.4.2
   NAD + Glycine + Tetrahydrofolate -> CO2 + NH3 + NADH + 5-10-Methylenetetrahydrofolate  (cytosol)
   Genes: NC_009089_1_1709

6. Dihydrolipoamide:NAD+ oxidoreductase (rxn01241_c0), EC 1.8.1.4
   NAD + Dihydrolipoamide <-> H+ + NADH + Lipoamide  (cytosol)
   Genes: NC_009089_1_3122 or NC_009089_1_42 or NC_009089_1_739

7. pyruvate:[dihydrolipoyllysine-residue acetyltransferase]-lipoyllysine 2-oxidoreductase (decarboxylating, acceptor-acetylating) (rxn01242_c0), EC 1.2.4.1
   H+ + Pyruvate + Lipoamide -> CO2 + S-Acetyldihydrolipoamide  (cytosol)
   Genes: NC_009089_1_39 and NC_009089_1_40

8. 2-oxoadipate dehydrogenase complex (rxn01418_c0), EC 1.8.1.4
   H+ + NAD + CoA + 2-Oxoadipate -> CO2 + NADH + Glutaryl-CoA  (cytosol)
   Genes: NC_009089_1_3122 or NC_009089_1_42 or NC_009089_1_739

9. dihydrolipoylprotein:NAD+ oxidoreductase (rxn06493_c0), EC 1.8.1.4
   NAD + Dihydrolipolprotein <-> H+ + NADH + Lipoylprotein  (cytosol)
   Genes: NC_009089_1_3122 or NC_009089_1_42 or NC_009089_1_739

10. 2-Oxoglutarate dehydrogenase complex (rxn08094_c0), EC 1.8.1.4
   NAD + 2-Oxoglutarate + CoA -> CO2 + NADH + Succinyl-CoA  (cytosol)
   Genes: NC_009089_1_3122 or NC_009089_1_42 or NC_009089_1_739

11. enzyme N6-(dihydrolipoyl)lysine:NAD+ oxidoreductase (rxn15694_c0), EC 1.8.1.4
   NAD + Dihydrolipoamide-E <-> H+ + NADH + Enzyme N6-(lipoyl)lysine  (cytosol)
   Genes: NC_009089_1_3122 or NC_009089_1_42 or NC_009089_1_739

Genes: NC_009089_1_1613, NC_009089_1_39, NC_009089_1_40, NC_009089_1_1709, NC_009089_1_3122, NC_009089_1_42, NC_009089_1_739